One subsystem of ECOR50_model (tsuruubi/ECORMA), a genome-scale metabolic model of an organism or community that the file does not name: 23 reactions and 44 genes.
The model file names no subsystems; reactions are grouped by the subsystem or pathway that their identifiers have in BiGG, VMH, KEGG or MetaCyc, so a group may be only a fragment of its pathway.

1. Enolase, EC 4.2.1.11
   D-Glycerate 2-phosphate <=> H2O + Phosphoenolpyruvate  (cytosol)
   Genes: ECOR50_cds_4183

2. Pyruvate kinase, EC 2.7.1.40
   ADP + H+ + Phosphoenolpyruvate => ATP + Pyruvate  (cytosol)
   Genes: ECOR50_cds_0092 or ECOR50_cds_0277 or ECOR50_cds_2009

3. Pyruvate dehydrogenase, EC 1.2.1.51, 1.2.4.1, 1.8.1.4, 2.3.1.12
   CoA + NAD+ + Pyruvate => Acetyl-CoA + CO2 + NADH  (cytosol)
   Genes: (ECOR50_cds_0719 and ECOR50_cds_0721) or (ECOR50_cds_0719 and ECOR50_cds_0720 and ECOR50_cds_0721)

4. Phosphoenolpyruvate synthase, EC 2.7.9.2
   ATP + H2O + Pyruvate => AMP + 2 H+ + Phosphoenolpyruvate + Phosphate  (cytosol)
   Genes: ECOR50_cds_0251

5. Glucose-1-phosphatase, EC 3.1.3.10
   D-Glucose 1-phosphate + H2O => D-Glucose + Phosphate  (cytosol)
   Genes: ECOR50_cds_0492 or ECOR50_cds_2506 or ECOR50_cds_2894

6. Aldose 1-epimerase (glucose)
   D-Glucose (glc__bD_c) <=> D-Glucose (glc__D_c)  (cytosol)
   Genes: ECOR50_cds_2500

7. Hexokinase (D-glucose:ATP), EC 2.7.1.1, 2.7.1.2
   ATP + D-Glucose => ADP + D-Glucose 6-phosphate + H+  (cytosol)
   Genes: ECOR50_cds_0365 or ECOR50_cds_0407 or ECOR50_cds_1340 or ECOR50_cds_1485

8. Glucose-6-phosphate phosphatase, EC 3.1.3.58, 3.1.3.9
   D-Glucose 6-phosphate + H2O => D-Glucose + Phosphate  (cytosol)
   Genes: ECOR50_cds_0492 or ECOR50_cds_1571 or ECOR50_cds_4138

9. Glucose-6-phosphate isomerase, EC 5.3.1.9
   D-Glucose 6-phosphate <=> D-Fructose 6-phosphate  (cytosol)
   Genes: ECOR50_cds_4477

10. Fructose 6-phosphate aldolase, EC 4.1.2
   D-Fructose 6-phosphate <=> Dihydroxyacetone + Glyceraldehyde 3-phosphate  (cytosol)
   Genes: ECOR50_cds_1574 or ECOR50_cds_3946

11. Fructose-bisphosphate aldolase, EC 4.1.2.13
   D-Fructose 1,6-bisphosphate <=> Dihydroxyacetone phosphate + Glyceraldehyde 3-phosphate  (cytosol)
   Genes: ECOR50_cds_0178 or ECOR50_cds_0907 or ECOR50_cds_2408 or ECOR50_cds_2826 or ECOR50_cds_2827

12. Triose-phosphate isomerase, EC 5.3.1.1
   Dihydroxyacetone phosphate <=> Glyceraldehyde 3-phosphate  (cytosol)
   Genes: ECOR50_cds_2548

13. Glyceraldehyde-3-phosphate dehydrogenase, EC 1.2.1.12, 1.2.1.59
   Glyceraldehyde 3-phosphate + NAD+ + Phosphate <=> 3-Phospho-D-glyceroyl phosphate + H+ + NADH  (cytosol)
   Genes: ECOR50_cds_0172 or ECOR50_cds_3462

14. Glyceraldehyde-3-phosphate dehydrogenase (NAD(P)+) (phosphorylating), EC 1.2.1.13, 1.2.1.59
   3-Phospho-D-glyceroyl phosphate + H+ + NADPH => Glyceraldehyde 3-phosphate + NADP+ + Phosphate  (cytosol)
   Genes: ECOR50_cds_3462

15. Phosphoglycerate kinase, EC 2.7.2.3
   3-Phospho-D-glycerate + ATP <=> 3-Phospho-D-glyceroyl phosphate + ADP  (cytosol)
   Genes: ECOR50_cds_0906

16. Phosphofructokinase, EC 2.7.1.11
   ATP + D-Fructose 6-phosphate => ADP + D-Fructose 1,6-bisphosphate + H+  (cytosol)
   Genes: ECOR50_cds_0229 or ECOR50_cds_2545

17. Fructose-bisphosphatase, EC 3.1.3.11
   D-Fructose 1,6-bisphosphate + H2O => D-Fructose 6-phosphate + Phosphate  (cytosol)
   Genes: ECOR50_cds_0901 or ECOR50_cds_2554 or ECOR50_cds_2894 or ECOR50_cds_3858

18. Glucose-6-phosphateisomerase,glycosome
   Alpha-D-glucose 6 phosphate <=> D-Fructose 6-phosphate  (cytosol)

19. Glucose-1-phosphatase, EC 3.1.3.10
   D-Glucose 1-phosphate + H2O => D-Glucose + Phosphate  (periplasm)
   Genes: ECOR50_cds_3444 or ECOR50_cds_3549 or ECOR50_cds_4558

20. Glucose-1-phosphate adenylyltransferase, EC 2.7.7.27
   ATP + D-Glucose 1-phosphate + H+ => ADPglucose + Diphosphate  (cytosol)
   Genes: ECOR50_cds_1265

21. Phosphoglycerate mutase, EC 5.4.2.1, 5.4.2.11, 5.4.2.12
   D-Glycerate 2-phosphate <=> 3-Phospho-D-glycerate  (cytosol)
   Genes: ECOR50_cds_0841 or ECOR50_cds_2663 or ECOR50_cds_2870

22. 1,4-alpha-glucan branching enzyme (glycogen -> bglycogen), EC 2.4.1.18
   Glycogen C6H10O5 => Branching glycogen  (cytosol)
   Genes: ECOR50_cds_1267

23. Glycogen debranching enzyme (bglycogen -> glycogen), EC 2.4.1.18
   Branching glycogen => Glycogen C6H10O5  (cytosol)
   Genes: ECOR50_cds_1266

Genes: ECOR50_cds_4183, ECOR50_cds_1574, ECOR50_cds_3946, ECOR50_cds_0178, ECOR50_cds_0907, ECOR50_cds_2408, ECOR50_cds_2826, ECOR50_cds_2827, ECOR50_cds_0901, ECOR50_cds_2554, ECOR50_cds_2894, ECOR50_cds_3858, ECOR50_cds_0492, ECOR50_cds_2506, ECOR50_cds_3444, ECOR50_cds_3549, ECOR50_cds_4558, ECOR50_cds_1571, ECOR50_cds_4138, ECOR50_cds_2500, ECOR50_cds_0172, ECOR50_cds_3462, ECOR50_cds_1267, ECOR50_cds_1266, ECOR50_cds_1265, ECOR50_cds_0365, ECOR50_cds_0407, ECOR50_cds_1340, ECOR50_cds_1485, ECOR50_cds_0719, ECOR50_cds_0721, ECOR50_cds_0720, ECOR50_cds_0229, ECOR50_cds_2545, ECOR50_cds_4477, ECOR50_cds_0906, ECOR50_cds_0841, ECOR50_cds_2663, ECOR50_cds_2870, ECOR50_cds_0251, ECOR50_cds_0092, ECOR50_cds_0277, ECOR50_cds_2009, ECOR50_cds_2548

Subsystem: Glycolysis / Gluconeogenesis